Metabolic pathways - Pseudomonas putida KT2440 (part 7 of 10)
KEGG pathway ppu01100
Organism: Pseudomonas putida KT2440 (Prokaryotes > Bacteria > other Gammaproteobacteria > Pseudomonas)
Derived from the reference map by orthology, which does not show that the pathway is active here.

Further reactions
* L-erythro-4-Hydroxyglutamate <=> L-1-Pyrroline-3-hydroxy-5-carboxylate. L-1-Pyrroline-3-hydroxy-5-carboxylate + NADP+ + 2 H2O <=> L-erythro-4-Hydroxyglutamate + NADPH + H+ (R04445, EC 1.2.1.88). Catalysed by RHH-type transcriptional regulator, proline utilization regulon repressor / proline dehydrogenase / delta 1-pyrroline-5-carboxylate dehydrogenase: putA.
* L-erythro-4-Hydroxyglutamate <=> L-4-Hydroxyglutamate semialdehyde. L-erythro-4-Hydroxyglutamate + NADH + H+ <=> L-4-Hydroxyglutamate semialdehyde + NAD+ + H2O (R05051, EC 1.2.1.88). Catalysed by RHH-type transcriptional regulator, proline utilization regulon repressor / proline dehydrogenase / delta 1-pyrroline-5-carboxylate dehydrogenase: putA.
* Glyoxylate <=> Glycolate. Glycolate + Acceptor <=> Glyoxylate + Reduced acceptor (R00476, EC 1.1.99.14). Catalysed by glycolate dehydrogenase FAD-linked subunit: glcD; glycolate dehydrogenase FAD-binding subunit: glcE; glycolate dehydrogenase iron-sulfur subunit: glcF.
* Pyridoxine <=> Pyridoxine phosphate. ATP + Pyridoxine <=> ADP + Pyridoxine phosphate (R01909, EC 2.7.1.35). Catalysed by pyridoxine kinase: pdxY (PP_5357).
* Hydroxypyruvate <=> 2-Hydroxy-3-oxopropanoate (R01394, EC 5.3.1.22). Catalysed by hydroxypyruvate isomerase: hyi (PP_4298).
* Glycine <=> L-Threonine. L-Threonine <=> Glycine + Acetaldehyde (R00751, EC 4.1.2.48). Catalysed by threonine aldolase: ltaE (PP_0321).
* Ammonia <=> Carbamoyl phosphate. ATP + Ammonia + HCO3- <=> ADP + Carbamoyl phosphate + H2O (R00150, EC 2.7.2.2). Catalysed by carbamate kinase: arcC (PP_0999).
* Oxaloacetate <=> Pyruvate. Oxaloacetate <=> Pyruvate + CO2 (R00217, EC 4.1.1.112). Catalysed by oxaloacetate decarboxylase: PP_1389.
* Pyruvate <=> (S)-Lactate. (S)-Lactate + 2 Ferricytochrome c <=> Pyruvate + 2 Ferrocytochrome c + 2 H+ (R00196, EC 1.1.2.3). Catalysed by L-lactate dehydrogenase (cytochrome): lldD (PP_4736).
* Acetate <=> Acetyl adenylate. ATP + Acetate <=> Diphosphate + Acetyl adenylate (R00316, EC 6.2.1.1). Catalysed by acetyl-CoA synthetase: PP_2213, acsA-I, acsA-II.
* Acetyl adenylate <=> Acetyl-CoA. Acetyl adenylate + CoA <=> AMP + Acetyl-CoA (R00236, EC 6.2.1.1). Catalysed by acetyl-CoA synthetase: PP_2213, acsA-I, acsA-II.
* Acetaldehyde <=> Acetate. Acetaldehyde + NADP+ + H2O <=> Acetate + NADPH + H+ (R00711, EC 1.2.1.-). Catalysed by aldehyde dehydrogenase: aldB-I (PP_0545), aldB-II (PP_2680).
* Acetaldehyde <=> Phosphonoacetaldehyde. Phosphonoacetaldehyde + H2O <=> Acetaldehyde + Orthophosphate (R00747, EC 3.11.1.1). Catalysed by phosphonoacetaldehyde hydrolase: phnX (PP_2208).
* D-Ribose 1,5-bisphosphate <=> 5-Phospho-alpha-D-ribose 1-diphosphate. D-Ribose 1,5-bisphosphate + ATP <=> 5-Phospho-alpha-D-ribose 1-diphosphate + ADP (R06836, EC 2.7.4.23). Catalysed by ribose 1,5-bisphosphokinase: phnN (PP_4469).
* Pyruvate <=> Acetyl-CoA. Pyruvate + CoA + NAD+ <=> Acetyl-CoA + CO2 + NADH + H+ (R00209, EC 1.2.1.104). Catalysed by pyruvate dehydrogenase E1 component: aceE (PP_0339); dihydrolipoyl dehydrogenase: lpdG, lpdV, lpd; pyruvate dehydrogenase E2 component (dihydrolipoyllysine-residue acetyltransferase): aceF (PP_0338), acoC (PP_0553).
* Pyruvate <=> (R)-Lactate. (R)-Lactate + Acceptor <=> Pyruvate + Reduced acceptor (R00297, EC 1.1.99.6). Catalysed by D-lactate dehydrogenase: dld2 (PP_4737).
* Pyruvate <=> (R)-Lactate. (R)-Lactate + NAD+ <=> Pyruvate + NADH + H+ (R00704, EC 1.1.1.28). Catalysed by D-lactate dehydrogenase: ldhA (PP_1649).
* Pyruvate <=> L-Cysteine. L-Cysteine + H2O <=> Hydrogen sulfide + Pyruvate + Ammonia (R00782, EC 4.4.1.1, 4.4.1.13). Catalysed by cystathionine gamma-lyase: PP_4594; cysteine-S-conjugate beta-lyase: PP_4348.
* L-Cystine <=> Thiocysteine. L-Cystine + H2O <=> Pyruvate + Ammonia + Thiocysteine (R02408, EC 4.4.1.1, 4.4.1.13). Catalysed by cystathionine gamma-lyase: PP_4594; cysteine-S-conjugate beta-lyase: PP_4348.
* D-Alanine <=> D-Alanyl-D-alanine. ATP + 2 D-Alanine <=> ADP + Orthophosphate + D-Alanyl-D-alanine (R01150, EC 6.3.2.4). Catalysed by D-alanine-D-alanine ligase: ddlB (PP_1339), ddlA (PP_4346).
* Pyruvate <=> Mercaptopyruvate. Mercaptopyruvate + Thioredoxin <=> Hydrogen sulfide + Pyruvate + Thioredoxin disulfide (R03105, EC 2.8.1.2). Catalysed by thiosulfate/3-mercaptopyruvate sulfurtransferase: rhdA (PP_4907), sseA (PP_5118).
* L-Cysteine <=> D-Cysteine (R00903, EC 5.1.1.10). Catalysed by amino-acid racemase: alr.
* L-Cysteine + [Enzyme]-cysteine <=> [Enzyme]-S-sulfanylcysteine. [Enzyme]-cysteine + L-Cysteine <=> [Enzyme]-S-sulfanylcysteine + L-Alanine (R07460, EC 2.8.1.7). Catalysed by cysteine desulfurase: iscS-I (PP_0842), iscS-II (PP_2435).
* Methylglyoxal <=> Hydroxyacetone. Methylglyoxal + NADPH + H+ <=> Hydroxyacetone + NADP+ (R02528, EC 1.1.1.-). Catalysed by NADP-dependent alcohol dehydrogenase: yqhD (PP_2492).
* Phosphoenolpyruvate <=> Pyruvate. Nucleoside triphosphate + Pyruvate <=> NDP + Phosphoenolpyruvate (R02320, EC 2.7.1.40). Catalysed by pyruvate kinase: pykA, pyk.
* Oxaloacetate <=> L-Aspartate. L-Aspartate + H2O + Oxygen <=> Oxaloacetate + Ammonia + Hydrogen peroxide (R00357, EC 1.4.3.16). Catalysed by L-aspartate oxidase: nadB.
* Glyoxylate <=> Glycolate. Glycolate + NAD+ <=> Glyoxylate + NADH + H+ (R00717, EC 1.1.1.29). Catalysed by glycerate dehydrogenase: hprA.
* 2-Oxoglutarate <=> Succinyl-CoA. 2-Oxoglutarate + CoA + NAD+ <=> Succinyl-CoA + CO2 + NADH + H+ (R08549, EC 1.2.1.105). Catalysed by 2-oxoglutarate dehydrogenase E1 component: sucA; dihydrolipoyl dehydrogenase: lpdG, lpdV, lpd; 2-oxoglutarate dehydrogenase E2 component (dihydrolipoamide succinyltransferase): sucB.
* D-Glutamate <=> D-Glutamine. D-Glutamine + H2O <=> D-Glutamate + Ammonia (R01579, EC 3.5.1.38). Catalysed by glutamin-(asparagin-)ase: ansB.
* L-Glutamine <=> D-Glutamine (R00579, EC 5.1.1.10). Catalysed by amino-acid racemase: alr.
* 4-Hydroxybutanoic acid <=> Succinate semialdehyde. 4-Hydroxybutanoic acid + NAD+ <=> Succinate semialdehyde + NADH + H+ (R01644, EC 1.1.1.61). Catalysed by 4-hydroxybutyrate dehydrogenase: gbd (PP_2650).
* 2-Methylpropanoyl-CoA <=> 2-Methylprop-2-enoyl-CoA. 2-Methylpropanoyl-CoA + Acceptor <=> 2-Methylprop-2-enoyl-CoA + Reduced acceptor (R02661, EC 1.3.8.1, 1.3.8.7). Catalysed by butyryl-CoA dehydrogenase: acd; acyl-CoA dehydrogenase: PP_2437, PP_2793, PP_3725.
* 2-Methylprop-2-enoyl-CoA <=> (S)-3-Hydroxyisobutyryl-CoA. 2-Methylprop-2-enoyl-CoA + H2O <=> (S)-3-Hydroxyisobutyryl-CoA (R04224, EC 4.2.1.17). Catalysed by enoyl-CoA hydratase: PP_2217, paaF; 3-hydroxyacyl-CoA dehydrogenase / enoyl-CoA hydratase / 3-hydroxybutyryl-CoA epimerase / enoyl-CoA isomerase: fadB.
* (S)-3-Hydroxyisobutyrate <=> (S)-Methylmalonate semialdehyde. (S)-3-Hydroxyisobutyrate + NAD+ <=> (S)-Methylmalonate semialdehyde + NADH + H+ (R05066, EC 1.1.1.31). Catalysed by 3-hydroxyisobutyrate dehydrogenase: mmsB (PP_4666).
* (S)-Methylmalonate semialdehyde <=> Propanoyl-CoA. (S)-Methylmalonate semialdehyde + CoA + NAD+ <=> Propanoyl-CoA + CO2 + NADH + H+ (R00935, EC 1.2.1.27). Catalysed by malonate-semialdehyde dehydrogenase (acetylating) / methylmalonate-semialdehyde dehydrogenase: mmsA-I, mmsA-II.
* (S)-Methylmalonate semialdehyde <=> L-3-Aminoisobutanoate. L-Alanine + (S)-Methylmalonate semialdehyde <=> Pyruvate + L-3-Aminoisobutanoate (R04187, EC 2.6.1.18). Catalysed by beta-alanine--pyruvate transaminase: PP_0596.
* 2-Methylpropanoyl-CoA <=> [Dihydrolipoyllysine-residue (2-methylpropanoyl)transferase] S-(2-methylpropanoyl)dihydrolipoyllysine. 2-Methylpropanoyl-CoA + Enzyme N6-(dihydrolipoyl)lysine <=> CoA + [Dihydrolipoyllysine-residue (2-methylpropanoyl)transferase] S-(2-methylpropanoyl)dihydrolipoyllysine (R02662, EC 2.3.1.168). Catalysed by 2-oxoisovalerate dehydrogenase E2 component (dihydrolipoyl transacylase): bkdB.
* D-Phenylalanine <=> Phenylpyruvate. D-Phenylalanine + H2O + Quinone <=> Phenylpyruvate + Ammonia + Hydroquinone (R01374, EC 1.4.5.1). Catalysed by D-amino-acid dehydrogenase: PP_4311, dadA-I (PP_4434), dadA-II (PP_5270).
* Phenylpyruvate <=> 2-Hydroxyphenylacetate. Phenylpyruvate + Oxygen <=> 2-Hydroxyphenylacetate + CO2 (R01372, EC 1.13.11.27). Catalysed by 4-hydroxyphenylpyruvate dioxygenase: hpd.
* 2-Phenylacetamide <=> Phenylacetic acid. 2-Phenylacetamide + H2O <=> Phenylacetic acid + Ammonia (R02540, EC 3.5.1.4). Catalysed by amidase: PP_2932.
* Phenylacetic acid <=> Phenylacetaldehyde. Phenylacetaldehyde + NAD+ + H2O <=> Phenylacetic acid + NADH + H+ (R02536, EC 1.2.1.39). Catalysed by phenylacetaldehyde dehydrogenase: peaE (PP_3463).
* 3-Fumarylpyruvate <=> Fumarate + Pyruvate. 3-Fumarylpyruvate + H2O <=> Fumarate + Pyruvate (R01085, EC 3.7.1.20). Catalysed by fumarylpyruvate hydrolase: PP_1709.
* L-Phenylalanine <=> 2-Phenylacetamide. L-Phenylalanine + Oxygen <=> 2-Phenylacetamide + CO2 (R00698, EC 1.11.1.21). Catalysed by catalase-peroxidase: katG (PP_3668).
* L-Phenylalanine <=> Phenethylamine. L-Phenylalanine <=> Phenethylamine + CO2 (R00699, EC 4.1.1.28). Catalysed by aromatic-L-amino-acid/L-tryptophan decarboxylase: PP_2552.
* L-Phenylalanine <=> L-Tyrosine. Tetrahydrobiopterin + L-Phenylalanine + Oxygen <=> Dihydrobiopterin + L-Tyrosine + H2O (R01795, EC 1.14.16.1). Catalysed by phenylalanine-4-hydroxylase: phhA (PP_4490).
* 4-Hydroxyphenylacetaldehyde <=> 4-Hydroxyphenylacetate. 4-Hydroxyphenylacetaldehyde + NAD+ + H2O <=> 4-Hydroxyphenylacetate + NADH + H+ (R02695, EC 1.2.1.39). Catalysed by phenylacetaldehyde dehydrogenase: peaE.
* Mandelonitrile <=> Prunasin. Prunasin + H2O <=> Mandelonitrile + D-Glucose (R02558, EC 3.2.1.21). Catalysed by beta-glucosidase: bglX (PP_1403).
* Prunasin <=> Amygdalin. Prunasin + D-Glucose <=> Amygdalin + H2O (R02985, EC 3.2.1.21). Catalysed by beta-glucosidase: bglX.
* Quercetin <=> Isoquercitrin. Isoquercitrin + H2O <=> Quercetin + beta-D-Glucose (R13065, EC 3.2.1.21). Catalysed by beta-glucosidase: bglX.
* Feruloyl-CoA <=> 4-Hydroxy-3-methoxyphenyl-beta-hydroxypropanoyl-CoA. Feruloyl-CoA + H2O <=> 4-Hydroxy-3-methoxyphenyl-beta-hydroxypropanoyl-CoA (R05772, EC 4.1.2.61). Catalysed by feruloyl-CoA hydratase/lyase: PP_3358.
* 4-Hydroxy-3-methoxyphenyl-beta-hydroxypropanoyl-CoA <=> 4-Hydroxy-3-methoxy-benzaldehyde. 4-Hydroxy-3-methoxyphenyl-beta-hydroxypropanoyl-CoA <=> 4-Hydroxy-3-methoxy-benzaldehyde + Acetyl-CoA (R05773, EC 4.1.2.61). Catalysed by feruloyl-CoA hydratase/lyase: PP_3358.
* 4-Hydroxy-3-methoxy-benzaldehyde <=> Vanillate. 4-Hydroxy-3-methoxy-benzaldehyde + NAD+ + H2O <=> Vanillate + NADH + H+ (R05699, EC 1.2.1.67). Catalysed by vanillin dehydrogenase: vdh (PP_3357).
* Ferulate <=> Feruloyl-CoA. Ferulate + CoA + ATP <=> Feruloyl-CoA + Products of ATP breakdown (R05744, EC 6.2.1.34). Catalysed by trans-feruloyl-CoA synthase: fcs (PP_3356).
* 4-Coumaryl alcohol <=> p-Hydroxyphenyl lignin (R04007, EC 1.11.1.21). Catalysed by catalase-peroxidase: katG.
* Coniferyl alcohol <=> Guaiacyl lignin (R02596, EC 1.11.1.21). Catalysed by catalase-peroxidase: katG.
* Sinapyl alcohol <=> Syringyl lignin (R03919, EC 1.11.1.21). Catalysed by catalase-peroxidase: katG.
* Itaconate <=> Itaconyl-CoA. ATP + Itaconate + CoA <=> ADP + Orthophosphate + Itaconyl-CoA (R02404, EC 6.2.1.5). Catalysed by succinyl-CoA synthetase alpha subunit: sucD; succinyl-CoA synthetase beta subunit: sucC.
* GTP <=> GMP. GTP + H2O <=> GMP + Diphosphate (R00426, EC 3.6.1.9). Catalysed by nucleoside triphosphate diphosphatase: mazG.
* GTP <=> Guanosine 3'-diphosphate 5'-triphosphate. ATP + GTP <=> AMP + Guanosine 3'-diphosphate 5'-triphosphate (R00429, EC 2.7.6.5). Catalysed by GTP pyrophosphokinase: relA (PP_1656); GTP diphosphokinase / guanosine-3',5'-bis(diphosphate) 3'-diphosphatase: spoT (PP_5302).
* Guanosine 3'-diphosphate 5'-triphosphate <=> Guanosine 3',5'-bis(diphosphate). Guanosine 3'-diphosphate 5'-triphosphate + H2O <=> Guanosine 3',5'-bis(diphosphate) + Orthophosphate (R03409, EC 3.6.1.11, 3.6.1.40). Catalysed by exopolyphosphatase / guanosine-5'-triphosphate,3'-diphosphate pyrophosphatase: ppx (PP_5216).
* Guanosine 3',5'-bis(diphosphate) <=> GDP. Guanosine 3',5'-bis(diphosphate) + H2O <=> GDP + Diphosphate (R00336, EC 3.1.7.2). Catalysed by GTP diphosphokinase / guanosine-3',5'-bis(diphosphate) 3'-diphosphatase: spoT.
* GDP <=> GTP. GTP + Pyruvate <=> GDP + Phosphoenolpyruvate (R00430, EC 2.7.1.40). Catalysed by pyruvate kinase: pykA, pyk.
* GTP <=> 3',5'-Cyclic GMP. GTP <=> 3',5'-Cyclic GMP + Diphosphate (R00434, EC 4.6.1.1). Catalysed by adenylate cyclase, class 1: cyaA (PP_5222).
* Guanine <=> GMP. GMP + Diphosphate <=> Guanine + 5-Phospho-alpha-D-ribose 1-diphosphate (R01229, EC 2.4.2.22, 2.4.2.8). Catalysed by hypoxanthine phosphoribosyltransferase: PP_0747; xanthine phosphoribosyltransferase: xpt (PP_5265).
* Xanthine <=> Xanthosine 5'-phosphate. Xanthosine 5'-phosphate + Diphosphate <=> Xanthine + 5-Phospho-alpha-D-ribose 1-diphosphate (R02142, EC 2.4.2.22, 2.4.2.8). Catalysed by hypoxanthine phosphoribosyltransferase: PP_0747; xanthine phosphoribosyltransferase: xpt.
* Xanthosine 5'-phosphate <=> Xanthosine. Xanthosine 5'-phosphate + H2O <=> Xanthosine + Orthophosphate (R02719, EC 3.1.3.5). Catalysed by 5'-nucleotidase: ushA, PP_2531; 5'/3'-nucleotidase: surE.
* Xanthosine <=> Xanthine. Xanthosine + Orthophosphate <=> Xanthine + alpha-D-Ribose 1-phosphate (R02297, EC 2.4.2.1). Catalysed by purine/pyrimidine-nucleoside phosphorylase: PP_4248.
* dGTP <=> dGMP. dGTP + H2O <=> dGMP + Diphosphate (R01855, EC 3.6.1.-). Catalysed by XTP/dITP diphosphohydrolase: rdgB (PP_5100).
* dGTP <=> Deoxyguanosine. dGTP + H2O <=> Deoxyguanosine + Triphosphate (R01856, EC 3.1.5.1). Catalysed by dGTPase: dgt (PP_2102).
* Deoxyguanosine <=> dGMP. dGMP + H2O <=> Deoxyguanosine + Orthophosphate (R01968, EC 3.1.3.5). Catalysed by 5'-nucleotidase: ushA, PP_2531; 5'/3'-nucleotidase: surE.
* Dihydrofolate <=> Folate. Dihydrofolate + NAD+ <=> Folate + NADH + H+ (R02235, EC 1.5.1.3). Catalysed by dihydrofolate reductase: folA.
* Folate <=> Tetrahydrofolate. Tetrahydrofolate + 2 NAD+ <=> Folate + 2 NADH + 2 H+ (R00937, EC 1.5.1.3). Catalysed by dihydrofolate reductase: folA.
* Tetrahydrofolate <=> 10-Formyltetrahydrofolate. 10-Formyltetrahydrofolate + H2O <=> Formate + Tetrahydrofolate (R00944, EC 3.5.1.10). Catalysed by formyltetrahydrofolate deformylase: purU-I (PP_0327), purU-II (PP_1367), purU-III (PP_1943).
* Folinic acid <=> 5,10-Methenyltetrahydrofolate. ATP + Folinic acid + H+ <=> ADP + Orthophosphate + 5,10-Methenyltetrahydrofolate (R02301, EC 6.3.3.2). Catalysed by 5-formyltetrahydrofolate cyclo-ligase: fau (PP_5203).
* Tetrahydrofolate <=> 10-Formyltetrahydrofolate. L-Methionyl-tRNA + 10-Formyltetrahydrofolate <=> Tetrahydrofolate + N-Formylmethionyl-tRNA (R03940, EC 2.1.2.9). Catalysed by methionyl-tRNA formyltransferase: fmt (PP_0067).
* Tetrahydrofolate <=> 5,10-Methenyltetrahydrofolate. 5'-Phosphoribosylglycinamide + 5,10-Methenyltetrahydrofolate + H2O <=> 5'-Phosphoribosyl-N-formylglycinamide + Tetrahydrofolate (R04326, EC 2.1.2.2). Catalysed by phosphoribosylglycinamide formyltransferase 1: purN.
* Folate <=> Tetrahydrofolate. Tetrahydrofolate + 2 NADP+ <=> Folate + 2 NADPH + 2 H+ (R00940, EC 1.5.1.3). Catalysed by dihydrofolate reductase: folA.
* Dihydrofolate <=> Folate. Dihydrofolate + NADP+ <=> Folate + NADPH + H+ (R02236, EC 1.5.1.3). Catalysed by dihydrofolate reductase: folA.
* L-Methionine <=> Methanethiol. O-Acetyl-L-homoserine + Methanethiol <=> L-Methionine + Acetate (R00651, EC 2.5.1.49). Catalysed by O-acetylhomoserine (thiol)-lyase: PP_2528.
* Thiosulfate <=> Sulfite. Thiosulfate + Cyanide ion <=> Sulfite + Thiocyanate (R01931, EC 2.8.1.1). Catalysed by thiosulfate/3-mercaptopyruvate sulfurtransferase: rhdA, sseA; thiosulfate sulfurtransferase: glpE (PP_0398).
* P1,P4-Bis(5'-adenosyl)tetraphosphate <=> ADP. P1,P4-Bis(5'-adenosyl)tetraphosphate + H2O <=> 2 ADP (R00125, EC 3.6.1.41). Catalysed by bis(5'-nucleosyl)-tetraphosphatase (symmetrical): apaH (PP_0399).
* AMP <=> Adenine. AMP + H2O <=> Adenine + D-Ribose 5-phosphate (R00182, EC 3.2.2.4). Catalysed by AMP nucleosidase: amn (PP_4779); pyrimidine/purine-5'-nucleotide nucleosidase: PP_3662.
* Adenosine <=> Adenine. Adenosine + Orthophosphate <=> Adenine + alpha-D-Ribose 1-phosphate (R01561, EC 2.4.2.1). Catalysed by purine-nucleoside/S-methyl-5'-thioadenosine phosphorylase / adenosine deaminase: yfiH; purine/pyrimidine-nucleoside phosphorylase: PP_4248.
* AMP <=> Adenine. AMP + Diphosphate <=> Adenine + 5-Phospho-alpha-D-ribose 1-diphosphate (R00190, EC 2.4.2.7). Catalysed by adenine phosphoribosyltransferase: apt (PP_4266).
* ATP <=> AMP. ATP + H2O <=> AMP + Diphosphate (R00087, EC 3.6.1.9). Catalysed by nucleoside triphosphate diphosphatase: mazG.
* ATP <=> 3',5'-Cyclic AMP. ATP <=> 3',5'-Cyclic AMP + Diphosphate (R00089, EC 4.6.1.1). Catalysed by adenylate cyclase, class 1: cyaA.
* 3',5'-Cyclic AMP <=> AMP. 3',5'-Cyclic AMP + H2O <=> AMP (R00191, EC 3.1.4.53). Catalysed by 3',5'-cyclic-AMP phosphodiesterase: pde (PP_4917).
* dATP <=> dADP. dATP + Pyruvate <=> dADP + Phosphoenolpyruvate (R01138, EC 2.7.1.40). Catalysed by pyruvate kinase: pykA, pyk.
* dADP <=> dAMP. ATP + dAMP <=> ADP + dADP (R01547, EC 2.7.4.3). Catalysed by adenylate kinase: adk.
* dAMP <=> Deoxyadenosine. dAMP + H2O <=> Deoxyadenosine + Orthophosphate (R02088, EC 3.1.3.5). Catalysed by 5'-nucleotidase: ushA, PP_2531; 5'/3'-nucleotidase: surE.
* Dimethyl sulfone <=> Methanesulfonic acid. Dimethyl sulfone + 2 Reduced FMN + 2 Oxygen <=> Methanesulfonic acid + Formaldehyde + 2 FMN + 2 H2O (R10203, EC 1.14.14.35). Catalysed by dimethylsulfone monooxygenase: PP_2765.
* Methanesulfonic acid <=> Sulfite. Methanesulfonic acid + Reduced FMN + Oxygen <=> FMN + Sulfite + H2O + Formaldehyde (R10206, EC 1.14.14.34, 1.14.14.5). Catalysed by FMN reductase: ssuE (PP_0236), msuE (PP_2764); alkanesulfonate monooxygenase: ssuD (PP_0238), PP_3219.
* L-Methionine <=> Methanethiol. L-Methionine + H2O <=> Methanethiol + Ammonia + 2-Oxobutanoate (R00654, EC 4.4.1.11). Catalysed by methionine-gamma-lyase: mdeA (PP_1308).
* L-Methionine <=> L-Methionine S-oxide. L-Methionine + Thioredoxin disulfide + H2O <=> L-Methionine S-oxide + Thioredoxin (R02025, EC 1.8.4.14). Catalysed by L-methionine (R)-S-oxide reductase: msrC (PP_1877).
* Cob(I)yrinate a,c diamide <=> Adenosyl cobyrinate a,c diamide. Cob(I)yrinate a,c diamide + ATP <=> Adenosyl cobyrinate a,c diamide + Triphosphate (R05220, EC 2.5.1.17). Catalysed by cob(I)alamin adenosyltransferase: pduO; cob(I)alamin adenosyltransferase: cobO.
* 1-(5'-Phosphoribosyl)-5-amino-4-imidazolecarboxamide <=> 5-Amino-4-imidazolecarboxyamide. 1-(5'-Phosphoribosyl)-5-amino-4-imidazolecarboxamide + Diphosphate <=> 5-Amino-4-imidazolecarboxyamide + 5-Phospho-alpha-D-ribose 1-diphosphate (R04378, EC 2.4.2.7). Catalysed by adenine phosphoribosyltransferase: apt.
* Hypoxanthine <=> Adenine. Adenine + H2O <=> Hypoxanthine + Ammonia (R01244, EC 3.5.4.2). Catalysed by adenine deaminase: PP_0591.
* IMP <=> Hypoxanthine. IMP + Diphosphate <=> Hypoxanthine + 5-Phospho-alpha-D-ribose 1-diphosphate (R01132, EC 2.4.2.8). Catalysed by hypoxanthine phosphoribosyltransferase: PP_0747.
* Dimethylallyl diphosphate <=> tRNA containing 6-isopentenyladenosine. Dimethylallyl diphosphate + tRNA adenine <=> Diphosphate + tRNA containing 6-isopentenyladenosine (R01122, EC 2.5.1.75). Catalysed by tRNA dimethylallyltransferase: miaA (PP_4895).
* 3-Methyl-2-oxobutanoic acid <=> L-Valine. L-Valine + Pyruvate <=> 3-Methyl-2-oxobutanoic acid + L-Alanine (R01215, EC 2.6.1.66). Catalysed by alanine-synthesizing transaminase: alaA.
* 3-Methyl-2-oxobutanoic acid <=> L-Valine. L-Valine + H2O + NAD+ <=> 3-Methyl-2-oxobutanoic acid + Ammonia + NADH + H+ (R01434, EC 1.4.1.9). Catalysed by leucine dehydrogenase: ldh (PP_4617).
* 3-Methyl-2-oxobutanoic acid <=> [Dihydrolipoyllysine-residue (2-methylpropanoyl)transferase] S-(2-methylpropanoyl)dihydrolipoyllysine. 3-Methyl-2-oxobutanoic acid + Enzyme N6-(lipoyl)lysine <=> [Dihydrolipoyllysine-residue (2-methylpropanoyl)transferase] S-(2-methylpropanoyl)dihydrolipoyllysine + CO2 (R01701, EC 1.2.4.4). Catalysed by 2-oxoisovalerate dehydrogenase E1 component subunit alpha: bkdAA; 2-oxoisovalerate dehydrogenase E1 component subunit beta: bkdAB.
* 2-Oxobutanoate <=> 2-(alpha-Hydroxypropyl)thiamine diphosphate. 2-Oxobutanoate + Thiamin diphosphate <=> 2-(alpha-Hydroxypropyl)thiamine diphosphate + CO2 (R10996, EC 1.2.4.4). Catalysed by 2-oxoisovalerate dehydrogenase E1 component subunit alpha: bkdAA; 2-oxoisovalerate dehydrogenase E1 component subunit beta: bkdAB.
* 2-(alpha-Hydroxypropyl)thiamine diphosphate <=> Enzyme N6-(S-propyldihydrolipoyl)lysine. 2-(alpha-Hydroxypropyl)thiamine diphosphate + Enzyme N6-(lipoyl)lysine <=> Enzyme N6-(S-propyldihydrolipoyl)lysine + Thiamin diphosphate (R10997, EC 1.2.4.4). Catalysed by 2-oxoisovalerate dehydrogenase E1 component subunit alpha: bkdAA; 2-oxoisovalerate dehydrogenase E1 component subunit beta: bkdAB.
* (S)-3-Methyl-2-oxopentanoic acid <=> L-Isoleucine. L-Isoleucine + NAD+ + H2O <=> (S)-3-Methyl-2-oxopentanoic acid + Ammonia + NADH + H+ (R02196, EC 1.4.1.9). Catalysed by leucine dehydrogenase: ldh.
* (S)-3-Methyl-2-oxopentanoic acid <=> [Dihydrolipoyllysine-residue (2-methylpropanoyl)transferase] S-(2-methylbutanoyl)dihydrolipoyllysine. (S)-3-Methyl-2-oxopentanoic acid + Enzyme N6-(lipoyl)lysine <=> [Dihydrolipoyllysine-residue (2-methylpropanoyl)transferase] S-(2-methylbutanoyl)dihydrolipoyllysine + CO2 (R04225, EC 1.2.4.4). Catalysed by 2-oxoisovalerate dehydrogenase E1 component subunit alpha: bkdAA; 2-oxoisovalerate dehydrogenase E1 component subunit beta: bkdAB.
* (S)-2-Methylbutanoyl-CoA <=> [Dihydrolipoyllysine-residue (2-methylpropanoyl)transferase] S-(2-methylbutanoyl)dihydrolipoyllysine. (S)-2-Methylbutanoyl-CoA + Enzyme N6-(dihydrolipoyl)lysine <=> CoA + [Dihydrolipoyllysine-residue (2-methylpropanoyl)transferase] S-(2-methylbutanoyl)dihydrolipoyllysine (R03174, EC 2.3.1.168). Catalysed by 2-oxoisovalerate dehydrogenase E2 component (dihydrolipoyl transacylase): bkdB.
* D-Fructose 1-phosphate <=> Glycerone phosphate. D-Fructose 1-phosphate <=> Glycerone phosphate + D-Glyceraldehyde (R02568, EC 4.1.2.13). Catalysed by fructose-bisphosphate aldolase, class II: fba.
* D-Fructose 1-phosphate <=> D-Fructose 1,6-bisphosphate. ATP + D-Fructose 1-phosphate <=> ADP + D-Fructose 1,6-bisphosphate (R13203, EC 2.7.1.56). Catalysed by 1-phosphofructokinase: fruK (PP_0794).
* D-Fructose <=> D-Fructose 1-phosphate. Protein N(pi)-phospho-L-histidine + D-Fructose <=> Protein histidine + D-Fructose 1-phosphate (R03232, EC 2.7.1.202). Catalysed by fructose PTS system EIIBC or EIIC component: fruA (PP_0795).
* alpha-D-Glucose <=> beta-D-Glucose (R01602, EC 5.1.3.3). Catalysed by aldose 1-epimerase: PP_1165.
* beta-D-Glucose <=> beta-D-Glucose 6-phosphate. ATP + beta-D-Glucose <=> ADP + beta-D-Glucose 6-phosphate (R01600, EC 2.7.1.2). Catalysed by glucokinase: glk.
* CTP <=> CMP. CTP + H2O <=> CMP + Diphosphate (R00515, EC 3.6.1.9, 3.6.1.-). Catalysed by nucleoside triphosphate diphosphatase: mazG; nucleoside triphosphate pyrophosphatase: maf (PP_0936).
* CMP <=> Cytosine. CMP + H2O <=> Cytosine + D-Ribose 5-phosphate (R00510, EC 3.2.2.10). Catalysed by pyrimidine/purine-5'-nucleotide nucleosidase: PP_3662.
* CMP <=> Cytidine. CMP + H2O <=> Cytidine + Orthophosphate (R00511, EC 3.1.3.5). Catalysed by 5'-nucleotidase: ushA, PP_2531; 5'/3'-nucleotidase: surE.
* Uracil <=> Cytosine. Cytosine + H2O <=> Uracil + Ammonia (R00974, EC 3.5.4.1). Catalysed by cytosine/creatinine deaminase: codA (PP_3189).
* Cytidine <=> Cytosine. Cytidine + Orthophosphate <=> Cytosine + alpha-D-Ribose 1-phosphate (R02296, EC 2.4.2.2). Catalysed by purine/pyrimidine-nucleoside phosphorylase: PP_4248.
* CDP <=> CMP. ATP + CMP <=> ADP + CDP (R00512, EC 2.7.4.25). Catalysed by CMP/dCMP kinase: cmk (PP_1771).
* dCTP <=> dUTP. dCTP + H2O <=> dUTP + Ammonia (R02325, EC 3.5.4.13). Catalysed by dCTP deaminase: dcd (PP_1100).
* L-Serine <=> D-Serine (R00589, EC 5.1.1.10). Catalysed by amino-acid racemase: alr.
* L-Serine <=> Dehydroalanine. L-Serine <=> Dehydroalanine + H2O (R00590, EC 4.3.1.17). Catalysed by L-serine dehydratase: tdcG-I, tdcG-II, tdcG-III; L-serine/L-threonine ammonia-lyase: PP_2930.
* L-Serine <=> 5,10-Methylenetetrahydromethanopterin. L-Serine + 5,6,7,8-Tetrahydromethanopterin <=> 5,10-Methylenetetrahydromethanopterin + Glycine + H2O (R09099, EC 2.1.2.1). Catalysed by glycine hydroxymethyltransferase: glyA-I, glyA-II.
* D-Glycerate <=> 2-Hydroxy-3-oxopropanoate. D-Glycerate + NAD+ <=> 2-Hydroxy-3-oxopropanoate + NADH + H+ (R01745, EC 1.1.1.60). Catalysed by 2-hydroxy-3-oxopropionate reductase: glxR (PP_4299).
* D-Glycerate <=> 2-Hydroxy-3-oxopropanoate. D-Glycerate + NADP+ <=> 2-Hydroxy-3-oxopropanoate + NADPH + H+ (R01747, EC 1.1.1.60). Catalysed by 2-hydroxy-3-oxopropionate reductase: glxR.
* N-Acetyl-D-glucosamine <=> N-Acetyl-alpha-D-glucosamine 1-phosphate. N-Acetyl-D-glucosamine + ATP <=> N-Acetyl-alpha-D-glucosamine 1-phosphate + ADP (R08968, EC 2.7.1.162, 2.7.1.-). Catalysed by N-acetylmuramate 1-kinase: PP_0405.
* Chitobiose <=> N-Acetyl-D-glucosamine. Chitobiose + H2O <=> 2 N-Acetyl-D-glucosamine (R00022, EC 3.2.1.52). Catalysed by beta-N-acetylhexosaminidase: nagZ (PP_2145).
* Uroporphyrinogen I <=> Coproporphyrinogen I. Uroporphyrinogen I <=> Coproporphyrinogen I + 4 CO2 (R04972, EC 4.1.1.37). Catalysed by uroporphyrinogen decarboxylase: hemE.
* Protoporphyrin <=> Magnesium protoporphyrin. ATP + Protoporphyrin + Magnesium cation + H2O <=> ADP + Orthophosphate + Magnesium protoporphyrin + 2 H+ (R03877, EC 6.6.1.1). Catalysed by magnesium chelatase subunit I: PP_3506.
* Heme <=> Heme O. Heme + H2O + trans,trans-Farnesyl diphosphate <=> Heme O + Diphosphate (R07411, EC 2.5.1.141). Catalysed by heme o synthase: PP_0110, cyoE (PP_0816).
* Heme O <=> Heme A. Heme O + H2O + 2 Acceptor <=> Heme A + 2 Reduced acceptor (R07412, EC 1.17.99.9). Catalysed by heme a synthase: PP_0109.
* Hydroxyproline <=> L-1-Pyrroline-3-hydroxy-5-carboxylate. Hydroxyproline + NAD+ <=> L-1-Pyrroline-3-hydroxy-5-carboxylate + NADH + H+ (R03291, EC 1.5.1.2). Catalysed by pyrroline-5-carboxylate reductase: proI.
* Hydroxyproline <=> L-1-Pyrroline-3-hydroxy-5-carboxylate. Hydroxyproline + NADP+ <=> L-1-Pyrroline-3-hydroxy-5-carboxylate + NADPH + H+ (R03293, EC 1.5.1.2). Catalysed by pyrroline-5-carboxylate reductase: proI.
* alpha-D-Ribose 1-phosphate <=> D-Ribose 5-phosphate (R01057, EC 5.4.2.2). Catalysed by phosphoglucomutase: pgm; phosphomannomutase / phosphoglucomutase: cpsG, algC.
* UMP <=> UTP. UTP + H2O <=> UMP + Diphosphate (R00662, EC 3.6.1.9, 3.6.1.-). Catalysed by nucleoside triphosphate diphosphatase: mazG; nucleoside triphosphate pyrophosphatase: maf; UTP pyrophosphatase: ygjP (PP_4958).
* UMP <=> Uridine. UMP + H2O <=> Uridine + Orthophosphate (R00963, EC 3.1.3.5). Catalysed by 5'-nucleotidase: ushA, PP_2531; 5'/3'-nucleotidase: surE.
* UMP <=> Uracil. UMP + Diphosphate <=> Uracil + 5-Phospho-alpha-D-ribose 1-diphosphate (R00966, EC 2.4.2.9). Catalysed by uracil phosphoribosyltransferase: upp (PP_0746); pyrimidine operon attenuation protein / uracil phosphoribosyltransferase: PP_3238, pyrR (PP_4997).
* UMP <=> Uracil. UMP + H2O <=> Uracil + D-Ribose 5-phosphate (R12955, EC 3.2.2.10). Catalysed by pyrimidine/purine-5'-nucleotide nucleosidase: PP_3662.
* Riboflavin <=> FMN. FMN + H2O <=> Riboflavin + Orthophosphate (R00548, EC 3.1.3.102). Catalysed by FMN hydrolase / 5-amino-6-(5-phospho-D-ribitylamino)uracil phosphatase: had.
* Thiamin diphosphate <=> Thiamin monophosphate. Thiamin diphosphate + H2O <=> Thiamin monophosphate + Orthophosphate (R00615, EC 3.6.1.-). Catalysed by ribosome biogenesis GTPase / thiamine phosphate phosphatase: rsgA.
* Thiamin diphosphate <=> Thiamin triphosphate. Thiamin diphosphate + ADP <=> Thiamin triphosphate + AMP (R11319, EC 2.7.4.3). Catalysed by adenylate kinase: adk.
* Inositol 1-phosphate <=> myo-Inositol. Inositol 1-phosphate + H2O <=> myo-Inositol + Orthophosphate (R01185, EC 3.1.3.25). Catalysed by myo-inositol-1(or 4)-monophosphatase: suhB.
* Triacylated phosphatidyl-myo-inositol dimannoside <=> Triacylated phosphatidyl-myo-inositol trimannoside. GDP-D-mannose + Triacylated phosphatidyl-myo-inositol dimannoside <=> GDP + Triacylated phosphatidyl-myo-inositol trimannoside (R11994, EC 2.4.1.-). Catalysed by alpha-1,6-mannosyltransferase: PP_1370.
* Menaquinone <=> Menaquinol. Menaquinone + H+ + NADH <=> Menaquinol + NAD+ (R02964, EC 1.6.5.2). Catalysed by NAD(P)H dehydrogenase (quinone): PP_2789, PP_3720; NAD(P)H dehydrogenase (quinone): PP_1644.
* 4-Hydroxybenzoate <=> 3,4-Dihydroxybenzoate. 4-Hydroxybenzoate + Oxygen + NADPH + H+ <=> 3,4-Dihydroxybenzoate + NADP+ + H2O (R01298, EC 1.14.13.2). Catalysed by p-hydroxybenzoate 3-monooxygenase: pobA (PP_3537).
* 2-Polyprenyl-6-methoxyphenol <=> 2-Polyprenyl-6-methoxy-1,4-benzoquinone. 2-Polyprenyl-6-methoxyphenol + Oxygen <=> 2-Polyprenyl-6-methoxy-1,4-benzoquinone + H2O (R08773, EC 1.14.13.-). Catalysed by 2-octaprenyl-6-methoxyphenol hydroxylase: ubiH.
